Vitamin B12 metabolism in Salmonella enterica subsp enterica serovar Enteritidis str CDC 2010K 1558
Subsystem of AGORA2 Salmonella enterica subsp enterica serovar Enteritidis str CDC 2010K 1558, a genome-scale metabolic model of Salmonella enterica subsp enterica serovar Enteritidis str CDC 2010K 1558, version 2.01. It holds 36 reactions and 28 genes.

1. Cobinamide adenyltransferase (CBIAT), EC 2.5.1.17
   ATP + Cobinamide + H+ <=> Adenosyl cobinamide + triphosphate(5-)  (cytosol)
   Genes: SEEE1558_RS34945

2. Adenosyl cobinamide kinase (ADOCBIK), EC 2.7.1.156
   Adenosyl cobinamide + ATP => Adenosyl cobinamide phosphate + ADP + H+  (cytosol)
   Genes: SEEE1558_RS28230

3. Adenosyl cobinamide phosphate guanyltransferase (ACBIPGT), EC 2.7.1.156
   Adenosyl cobinamide phosphate + GTP + H+ => Adenosine-GDP-cobinamide + Diphosphate  (cytosol)
   Genes: 885380.3.895_35.peg

4. Adenosylcobalamin 5-phosphate synthase (ADOCBLS), EC 3.1.3.73
   Adenosine-GDP-cobinamide + N1-(alpha-D-ribosyl)-5,6-dimethylbenzimidazole => Adenosylcobalamin + GMP + H+  (cytosol)
   Genes: 885380.3.894_37.peg

5. Adenosyl cobinamide kinase (GTP) (ADOCBIK2), EC 2.7.1.156
   Adenosyl cobinamide + GTP => Adenosyl cobinamide phosphate + GDP + H+  (cytosol)
   Genes: SEEE1558_RS28230

6. NADH cobIIalamin oxidoreductase (CBL2D), EC 1.16.1.4
   2 Cob(I)alamin + H+ + NAD+ <=> 2 Cob(II)alamin + NADH  (cytosol)
   Genes: SEEE1558_RS28405

7. precorrin-3B C17-methyltransferase (CPC3MT), EC 2.1.1.131
   S-Adenosyl-L-methionine + cobalt-precorrin 3 => S-Adenosyl-L-homocysteine + cobalt-precorrin 4  (cytosol)
   Genes: 885380.3.904_9.peg or 885380.3.905_9.peg

8. S adenosyl L methionine precorrin 1 C methyltransferase (P1CM)
   S-Adenosyl-L-methionine + Precorrin 1 <=> S-Adenosyl-L-homocysteine + dihydrosirohydrochlorin  (cytosol)
   Genes: SEEE1558_RS25870

9. S adenosyl L methionine uroporphyrinogen III C methyltransferase (UPP3MT3)
   S-Adenosyl-L-methionine + Uroporphyrinogen III <=> S-Adenosyl-L-homocysteine + H+ + Precorrin 1  (cytosol)
   Genes: SEEE1558_RS25870

10. precorrin-2 C20-methyltransferase (PC20M), EC 2.1.1.130
   S-Adenosyl-L-methionine + dihydrosirohydrochlorin => S-Adenosyl-L-homocysteine + H+ + Precorrin 3 A  (cytosol)
   Genes: 885380.3.901.peg

11. sirohydrochlorin dehydrogenase (NAD) (SHCHD2), EC 1.3.1.76, 2.1.1.107
   dihydrosirohydrochlorin + NAD+ => H+ + NADH + sirohydrochlorin  (cytosol)
   Genes: 885380.3.389_1_2.peg or 885380.3.389_1_2.peg

12. sirohydrochlorin cobaltochelatase, irreversible (SHCHCC2), EC 4.99.1.3
   Co2+ + sirohydrochlorin => cobalt-precorrin 2 + H+  (cytosol)
   Genes: 885380.3.902_3.peg

13. sirohydrochlorin ferrochelatase (SHCHF), EC 2.1.1.107, 1.3.1.76, 4.99.1.4
   Fe2+ + sirohydrochlorin => 3 H+ + Siroheme  (cytosol)
   Genes: SEEE1558_RS28265 or SEEE1558_RS25870

14. precorrin-4 C11-methyltransferase (CPC4MT), EC 2.1.1.133
   S-Adenosyl-L-methionine + cobalt-precorrin 4 => S-Adenosyl-L-homocysteine + cobalt-precorrin 5 + H+  (cytosol)

15. precorrin-5 C1-methyltransferase (CPC5MT), EC 2.1.1.-
   S-Adenosyl-L-methionine + cobalt-precorrin 5 + H2O => Acetaldehyde + S-Adenosyl-L-homocysteine + cobalt-precorrin 6 + H+  (cytosol)

16. precorrin-6A reductase (CPC6R), EC 1.3.1.54
   cobalt-precorrin 6 + H+ + NADPH => cobalt-dihydro-precorrin 6 + NADP+  (cytosol)
   Genes: 885380.3.903_15.peg

17. precorrin-6Y C5,15-methyltransferase (decarboxylating) (CPC6MT), EC 2.1.1.132
   2 S-Adenosyl-L-methionine + cobalt-dihydro-precorrin 6 => 2 S-Adenosyl-L-homocysteine + CO2 + cobalt-precorrin 8 + H+  (cytosol)
   Genes: 885380.3.908_21.peg

18. precorrin-8X methylmutase (CPC8MM), EC 5.4.1.2
   cobalt-precorrin 8 <=> Cobyrinate  (cytosol)
   Genes: 885380.3.910_24.peg

19. Cob(II)yrinate a,c-diamide synthase (glutamine-hydrolysing) (CYRDAS), EC 6.3.1.-
   2 ATP + Cobyrinate + 2 L-glutamine + H2O => 2 ADP + Cob(II)yrinate a,c diamide + 2 L-glutamate + H+ + Diphosphate  (cytosol)
   Genes: 885380.3.912_27.peg

20. cob(II)yrinic acid a,c-diamide reductase (CYRDAR), EC 1.16.8.1
   2 Cob(II)yrinate a,c diamide + NADH => 2 Cob(I)yrinate a,c diamide + H+ + NAD+  (cytosol)

21. cob(I)yrinic acid a,c-diamide adenosyltransferase (CYRDAAT), EC 2.5.1.17
   ATP + Cob(I)yrinate a,c diamide + H+ => Adenosyl cobyrinate diamide + triphosphate(5-)  (cytosol)
   Genes: 885380.3.2340_31.peg or 885380.3.927_31.peg

22. adenosylcobyric acid synthase (glutamine-hydrolysing) (ADCYRS), EC 6.3.5.10
   Adenosyl cobyrinate diamide + 4 ATP + 4 L-glutamine + 4 H2O => adenosyl-cobyric acid + 4 ADP + 4 L-glutamate + 4 H+ + 4 phosphate  (cytosol)
   Genes: 885380.3.896.peg

23. adenosylcobinamide-phosphate synthase (ADCPS1), EC 6.3.1.10
   adenosyl-cobyric acid + 1-Aminopropan-2-ol + ATP => Adenosyl cobinamide + ADP + H+ + phosphate  (cytosol)
   Genes: 885380.3.2907.peg or 885380.3.895_35.peg

24. adenosylcobinamide-phosphate synthase (ADCPS2), EC 6.3.1.10
   adenosyl-cobyric acid + D-1-Aminopropan-2-ol O-phosphate + ATP => Adenosyl cobinamide phosphate + ADP + H+ + phosphate  (cytosol)
   Genes: 885380.3.911_33.peg

25. Precorrin-5 C1-methyltransferase, step 2 (CPC5MT2)
   S-Adenosyl-L-methionine + Cobalt-precorrin-5b => S-Adenosyl-L-homocysteine + cobalt-precorrin 6  (cytosol)
   Genes: 885380.3.909_13.peg

26. Oxygen Independent coproporphyrinogen-III oxidase (CPPPGO2), EC 1.3.99.22
   2 S-Adenosyl-L-methionine + Coproporphyrinogen III => 2 CO2 + 2 5-Deoxyadenosine + 2 L-methionine + Protoporphyrinogen IX  (cytosol)
   Genes: SEEE1558_RS26525

27. protoporphyrinogen oxidase (anaerobic) (PPPGO3), EC 1.3.3.4
   3 Fumarate + Protoporphyrinogen IX => Protoporphyrin + 3 Succinate  (cytosol)
   Genes: SEEE1558_RS41870

28. L threonine kinase (LTHRK), EC 2.7.1.177
   ATP + L-threonine => ADP + H+ + L-Threonine O-3-phosphate  (cytosol)

29. threonine-phosphate decarboxylase (THRPD), EC 4.1.1.81
   H+ + L-Threonine O-3-phosphate => D-1-Aminopropan-2-ol O-phosphate + CO2  (cytosol)
   Genes: 885380.3.1511.peg

30. precorrin-3B C17-methyltransferase (PC17M), EC 2.1.1.131
   S-Adenosyl-L-methionine + Precorrin 3B => S-Adenosyl-L-homocysteine + 3 H+ + Precorrin 4  (cytosol)
   Genes: 885380.3.904_9.peg or 885380.3.905_9.peg

31. precorrin-4 C11-methyltransferase (PC11M), EC 2.1.1.133
   S-Adenosyl-L-methionine + Precorrin 4 => S-Adenosyl-L-homocysteine + H+ + Precorrin 5  (cytosol)
   Genes: 885380.3.906.peg

32. precorrin-6A reductase (PC6AR), EC 1.3.1.54
   H+ + NADPH + Precorrin 6A => NADP+ + Precorrin 6B  (cytosol)
   Genes: 885380.3.903_15.peg

33. precorrin-6Y C5,15-methyltransferase (decarboxylating) (PC6YM), EC 2.1.1.132
   2 S-Adenosyl-L-methionine + Precorrin 6B => 2 S-Adenosyl-L-homocysteine + CO2 + 2 H+ + Precorrin 8  (cytosol)
   Genes: 885380.3.907_17.peg

34. precorrin-8X methylmutase (PC8XM), EC 5.4.1.2
   H+ + Precorrin 8 => Hydrogenobyrinate  (cytosol)
   Genes: 885380.3.910_24.peg

35. Hydrogenobyrinate  <=> Hydrogenobyrinate a,c diamide (R05224), EC 6.3.5.9, 6.3.5.11
   2 ATP + 2 L-glutamine + H2O + Hydrogenobyrinate => 2 ADP + 2 L-glutamate + H+ + Hydrogenobyrinate a,c diamide + Diphosphate  (cytosol)
   Genes: 885380.3.912_27.peg

36. alpha-ribazole 5-phosphate phosphatase (RZ5PP), EC 3.1.3.-
   N1-(5-Phospho-alpha-D-ribosyl)-5,6-dimethylbenzimidazole + H2O => phosphate + N1-(alpha-D-ribosyl)-5,6-dimethylbenzimidazole  (cytosol)
   Genes: SEEE1558_RS31100